RA10 (SystemsBioinformatics/pub-data): fatty acid beta-oxidation II (peroxisome)
Organism: Pseudomonas putida KT2440
3 reactions and 2 genes.

1. acyl-CoA oxidase;acyl-coenzyme A oxidase;fatty-acyl coenzyme A oxidase;fatty acyl-CoA oxidase;acyl coA oxidase;branched chain fatty acyl-CoA oxidase, EC 1.3.3.6
   oxygen + Saturated-Fatty-Acyl-CoA → hydrogen peroxide + trans-2,3-dehydroacyl-CoA  (system)
   Genes: PP_0158

2. (3S)-3-hydroxyacyl-CoA hydro-lyase;Enoyl-CoA hydratase, mitochondrial;enoyl-CoA hydratase;2-enoyl-CoA hydratase, EC 4.2.1.17
   trans-2,3-dehydroacyl-CoA + H2O → (3S)-3-hydroxyacyl-CoA  (system)
   Genes: PP_2047

3. 3-hydroxyacyl-CoA dehydrogenase;(S)-3-hydroxyacyl-CoA:NAD+ oxidoreductase;3-hydroxyacyl-CoA dehydrogenase type-2;3S-hydroxyacyl-CoA dehydrogenase;Hydroxyacyl-coenzyme A dehydrogenase, mitochondrial, EC 1.1.1.35
   (3S)-3-hydroxyacyl-CoA + NAD+ → 3-KETOACYL-COA + NADH + H+  (system)
   Genes: PP_2047

Genes: PP_0158, PP_2047